# 1-Acyl-sn-glycero-3-phosphoglycerol (N-C12:0) metabolism (SMP0684983)

Organism: Bacteroides oleiciplenus
Category: Metabolite Pathway / Metabolic
Propagated by homology from SMP0653493

## Description
The metabolism of 1-Acyl-sn-glycero-3-phosphoethanolamine compounds represents a tightly coordinated sequence of biosynthetic and degradative processes that connect lipid metabolism with central carbon pathways such as glycolysis. The pathway typically begins with the formation of glycerol 3-phosphate, generated through the NADPH-dependent reduction of dihydroxyacetone phosphate (DHAP) by glycerol-3-phosphate dehydrogenase, linking the lipid pathway to glycolytic intermediates. This glycerol 3-phosphate then serves as a foundational scaffold for phospholipid biosynthesis. In the first acylation step, glycerol-3-phosphate acyltransferase transfers an acyl group from a corresponding acyl-CoA (such as lauroyl-, myristoyl-, or palmitoyl-CoA) to the sn-1 position, producing a lysophosphatidic acid (LysoPA) species. A second acyl chain, typically unsaturated, is added at the sn-2 position by 1-acylglycerol-3-phosphate O-acyltransferase, forming a fully acylated phosphatidic acid (PA). This PA is then activated by CDP-diglyceride synthetase using cytidine triphosphate (CTP) to yield CDP-diacylglycerol (CDP-DG), a key intermediate in the biosynthesis of phospholipids. Through the action of phosphatidylserine synthase, L-serine is incorporated to form phosphatidylserine (PS), which is subsequently decarboxylated by phosphatidylserine decarboxylase to produce phosphatidylethanolamine (PE). This PE can then undergo N-acylation of its ethanolamine headgroup, catalyzed by phospholipase A1, which transfers an additional acyl group (often saturated) from an acyl-CoA to form 1-Acyl-sn-glycero-3-phosphoethanolamine (N-acyl-PE). At this point, the N-acyl-PE molecule may function as a membrane-associated signaling or structural lipid. However, it can also be routed back into central metabolism. Glycerophosphoryl diester phosphodiesterase hydrolyzes the compound to yield 1-acyl-sn-glycerol 3-phosphate, ethanolamine, and a proton. The liberated ethanolamine is further catabolized by ethanolamine ammonia-lyase, which converts it into acetaldehyde and ammonia. Acetaldehyde is then oxidized by acetaldehyde dehydrogenase in the presence of NAD⁺ and Coenzyme A to form acetyl-CoA, a core metabolic intermediate that feeds directly into the TCA cycle or glycolysis via the acetyl-CoA.